Cardiolipin Biosynthesis CL(i-13:0/17:0/18:0/24:0) (SMP0302868)

Organism: Mus musculus
Category: Metabolite Pathway / Metabolic

Description
Cardiolipin (CL) is an important component of the inner mitochondrial membrane where it constitutes about 20% of the total lipid composition. It is essential for the optimal function of numerous enzymes that are involved in mitochondrial energy metabolism (Wikipedia). Cardiolipin biosynthesis occurs mainly in the mitochondria, but there also exists an alternative synthesis route for CDP-diacylglycerol that takes place in the endoplasmic reticulum. This second route may supplement this pathway. All membrane-localized enzymes are coloured dark green in the image. First, dihydroxyacetone phosphate (or glycerone phosphate) from glycolysis is used by the cytosolic enzyme glycerol-3-phosphate dehydrogenase [NAD(+)] to synthesize sn-glycerol 3-phosphate. Second, the mitochondrial outer membrane enzyme glycerol-3-phosphate acyltransferase esterifies an acyl-group to the sn-1 position of sn-glycerol 3-phosphate to form 1-acyl-sn-glycerol 3-phosphate (lysophosphatidic acid or LPA). Third, the enzyme 1-acyl-sn-glycerol-3-phosphate acyltransferase converts LPA into phosphatidic acid (PA or 1,2-diacyl-sn-glycerol 3-phosphate) by esterifying an acyl-group to the sn-2 position of the glycerol backbone. PA is then transferred to the inner mitochondrial membrane to continue cardiolipin synthesis. Fourth, magnesium-dependent phosphatidate cytidylyltransferase catalyzes the conversion of PA into CDP-diacylglycerol. Fifth, CDP-diacylglycerol--glycerol-3-phosphate 3-phosphatidyltransferase synthesizes phosphatidylglycerophosphate (PGP). Sixth, phosphatidylglycerophosphatase and protein-tyrosine phosphatase dephosphorylates PGP to form phosphatidylglycerol (PG). Last, cardiolipin synthase catalyzes the synthesis of cardiolipin by transferring a phosphatidyl group from a second CDP-diacylglycerol to PG. It requires a divalent metal cation cofactor.

Reactions among these elements
1. Dihydroxyacetone phosphate + NADH => Glycerol 3-phosphate + NAD; catalyst: Glycerol-3-phosphate dehydrogenase [NAD(+)], cytoplasmic (Gpd1)
2. Isotridecanoyl-CoA + Glycerol 3-phosphate => Coenzyme A + LysoPA(i-13:0/0:0); catalyst: Glycerol-3-phosphate acyltransferase

Proteins
Glycerol-3-phosphate dehydrogenase [NAD(+)], cytoplasmic (Gpd1, P13707); Glycerol-3-phosphate dehydrogenase [NAD(+)], cytoplasmic (Gpd1, Q5DTS5); 1-Acyl-sn-glycerol-3-phosphate acyltransferase epsilon (Agpat5, Q9D1E8); 1-acyl-sn-glycerol-3-phosphate acyltransferase epsilon (Agpat5, Q8CGN6); Phosphatidate cytidylyltransferase 2 (Cds2, Q99L43); Phosphatidate cytidylyltransferase 2 (Cds2, Q6NSU1); CDP-diacylglycerol--glycerol-3-phosphate 3-phosphatidyltransferase, mitochondrial (Pgs1, Q8BHF7); CDP-diacylglycerol--glycerol-3-phosphate 3-phosphatidyltransferase, mitochondrial (Pgs1, Q8R4R7); Phosphatidylglycerophosphatase and protein-tyrosine phosphatase 1 (Ptpmt1, Q66GT5); Phosphatidylglycerophosphatase and protein-tyrosine phosphatase 1 (Ptpmt1, Q9D622); Glycerol-3-phosphate acyltransferase; Cardiolipin synthase

Genes in the diagram
Gpam, Crls1

Metabolites
CDP-DG(18:0/24:0); Coenzyme A; Cytidine monophosphate; Cytidine triphosphate; Dihydroxyacetone phosphate; Glycerol 3-phosphate; Heptadecanoyl-CoA; Hydrogen Ion; Isotridecanoyl-CoA; LysoPA(i-13:0/0:0); NAD; NADH; PG(16:0/16:0); Phosphate; Pyrophosphate; Water

References
PMID 3027100, PMID 3755721, PMID 3015943, PMID 1721057, PMID 16682971, PMID 16141072